Cardiolipin Biosynthesis CL(22:6(4Z,7Z,10Z,13Z,16Z,19Z)/22:5(4Z,7Z,10Z,13Z,16Z)/20:5(5Z,8Z,11Z,14Z,17Z)/22:5(4Z,7Z,10Z,13Z,16Z)) (SMP0254579)

Organism: Homo sapiens
Category: Metabolite Pathway / Metabolic

Description
Cardiolipin (CL) is an important component of the inner mitochondrial membrane where it constitutes about 20% of the total lipid composition. It is essential for the optimal function of numerous enzymes that are involved in mitochondrial energy metabolism (Wikipedia). Cardiolipin biosynthesis occurs mainly in the mitochondria, but there also exists an alternative synthesis route for CDP-diacylglycerol that takes place in the endoplasmic reticulum. This second route may supplement this pathway. All membrane-localized enzymes are coloured dark green in the image. First, dihydroxyacetone phosphate (or glycerone phosphate) from glycolysis is used by the cytosolic enzyme glycerol-3-phosphate dehydrogenase [NAD(+)] to synthesize sn-glycerol 3-phosphate. Second, the mitochondrial outer membrane enzyme glycerol-3-phosphate acyltransferase esterifies an acyl-group to the sn-1 position of sn-glycerol 3-phosphate to form 1-acyl-sn-glycerol 3-phosphate (lysophosphatidic acid or LPA). Third, the enzyme 1-acyl-sn-glycerol-3-phosphate acyltransferase converts LPA into phosphatidic acid (PA or 1,2-diacyl-sn-glycerol 3-phosphate) by esterifying an acyl-group to the sn-2 position of the glycerol backbone. PA is then transferred to the inner mitochondrial membrane to continue cardiolipin synthesis. Fourth, magnesium-dependent phosphatidate cytidylyltransferase catalyzes the conversion of PA into CDP-diacylglycerol. Fifth, CDP-diacylglycerol--glycerol-3-phosphate 3-phosphatidyltransferase synthesizes phosphatidylglycerophosphate (PGP). Sixth, phosphatidylglycerophosphatase and protein-tyrosine phosphatase dephosphorylates PGP to form phosphatidylglycerol (PG). Last, cardiolipin synthase catalyzes the synthesis of cardiolipin by transferring a phosphatidyl group from a second CDP-diacylglycerol to PG. It requires a divalent metal cation cofactor.

References
PMID 16678169, PMID 21173190, PMID 22409430, PMID 18238778, PMID 16460752, PMID 24549054, PMID 7772607, PMID 14702039, PMID 17974005